Lipopolysaccharide Biosynthesis / Recycling in Bdellovibrio bacteriovorus W
Subsystem of KBase model GCF_000525675.1, a genome-scale metabolic model of Bdellovibrio bacteriovorus W. It holds 10 reactions.
The model file names no subsystems; reactions are grouped by the subsystem or pathway that their identifiers have in BiGG, VMH, KEGG or MetaCyc, so a group may be only a fragment of its pathway.

1. LPS heptose kinase I (LPS core synthesis)
   ATP + heptosyl-heptosyl-kdo2-lipidA → ADP + 4 H+ + phospho-heptosyl-heptosyl-kdo2-lipidA  (cytosol)

2. heptosyltransferase III (LPS core synthesis)
   ADP-L-glycero-D-manno-heptose + phospho-heptosyl-heptosyl-kdo2-lipidA → ADP + heptosyl-phospho-heptosyl-heptosyl-kdo2-lipidA  (cytosol)

3. LPS heptose kinase II (LPS core synthesis)
   ATP + heptosyl-phospho-heptosyl-heptosyl-kdo2-lipidA → ADP + H+ + phospho-heptosyl-phospho-heptosyl-heptosyl-kdo2-lipidA  (cytosol)

4. 3-deoxy-D-manno-octulosonic acid transferase III (LPS core biosynthesis)
   CMP-KDO + phospho-heptosyl-phospho-heptosyl-heptosyl-kdo2-lipidA → CMP + H+ + kdo-phospho-heptosyl-phospho-heptosyl-heptosyl-kdo2-lipidA  (cytosol)

5. rhamnosyltransferase I (LPS core biosynthesis)
   4 H+ + dTDP-rhamnose + kdo-phospho-heptosyl-phospho-heptosyl-heptosyl-kdo2-lipidA → dTDP + inner core oligosaccharide lipid A  (cytosol)

6. glucosyltransferase I (LPS core synthesis)
   UDP-glucose + inner core oligosaccharide lipid A → UDP + 4 H+ + glucosyl-inner core oligosaccharide lipid A  (cytosol)

7. galactosyltransferase I (LPS core synthesis)
   UDP-glucose + glucosyl-inner core oligosaccharide lipid A → UDP + galactosyl-glucosyl-inner core oligosaccharide lipid A  (cytosol)

8. glucosyltransferase II (LPS core synthesis)
   UDP-glucose + galactosyl-glucosyl-inner core oligosaccharide lipid A → UDP + glucosyl-galactosyl-glucosyl-inner core oligosaccharide lipid A  (cytosol)

9. glucosyltransferase III (LPS core synthesis)
   UDP-glucose + glucosyl-galactosyl-glucosyl-inner core oligosaccharide lipid A → UDP + glucosyl-glucosyl-galactosyl-glucosyl-inner core oligosaccharide lipid A  (cytosol)

10. heptosyltransferase IV (LPS core synthesis)
   ADP-L-glycero-D-manno-heptose + glucosyl-glucosyl-galactosyl-glucosyl-inner core oligosaccharide lipid A → ADP + core oligosaccharide lipid A  (cytosol)